Reactions with no subsystem in Mycobacterium tuberculosis H37Rv (part 4 of 6)
Subsystem of model_updatedBiggDatabase (BioSystemsUM/bit-analysis), a genome-scale metabolic model of Mycobacterium tuberculosis H37Rv. It holds 845 reactions and 493 genes.

403. 3htdcoa c⇌h2o c+td2coa c, EC 4.2.1.17, 4.2.1.74
   3htdcoa c (S)-3-Hydroxytetradecanoyl-CoA <=> td2coa c Trans-Tetradec-2-enoyl-CoA + h2o c H2O H2O  (cytosol)
   Genes: echA12 or echA6 or echA7 or echA19 or echA4 or echA16 or echA1 or echA17 or echA21 or echA15 or echA2 or echA14 or echA8 or echA10 or echA11 or menB or echA5 or echA20

404. histd c+nad c→2.0h c+nadh c+histdnl c
   histd c L-Histidinol + nad c Nicotinamide adenine dinucleotide => 2 h c H+ + nadh c Nicotinamide adenine dinucleotide - reduced + histdnl c L-Histidinal  (cytosol)
   Genes: hisD

405. h c+nadh c+34dhmald c⇌nad c+34dhoxpeg c, EC 1.1.1.1
   34dhmald c 3,4-Dihydroxymandelaldehyde + h c H+ + nadh c Nicotinamide adenine dinucleotide - reduced <=> nad c Nicotinamide adenine dinucleotide + 34dhoxpeg c 3,4-Dihydroxyphenylethyleneglycol  (cytosol)
   Genes: adhB or mscR or adhE1 or adhD

406. h2o c+nad c+n4abutn c→2.0h c+nadh c+4aabutn c, EC 1.2.1.3
   n4abutn c N4 Acetylaminobutanal C6H11NO2 + nad c Nicotinamide adenine dinucleotide + h2o c H2O H2O => 2 h c H+ + nadh c Nicotinamide adenine dinucleotide - reduced + 4aabutn c 4 Acetamidobutanoate C6H10NO3  (cytosol)
   Genes: mmsA or pcd or Rv0458 or Rv0223c or aldA or gabD2 or Rv0147

407. 2mecdp c+h c+fdxr 42 c→h2mb4p c+h2o c+fdxo 42 c
   h c H+ + fdxr 42 c Ferredoxin (reduced form 4:2) + 2mecdp c 2-C-methyl-D-erythritol 2,4-cyclodiphosphate => fdxo 42 c Ferredoxin (oxidized form 4:2) + h2mb4p c 1-hydroxy-2-methyl-2-(E)-butenyl 4-diphosphate + h2o c H2O H2O  (cytosol)
   Genes: gcpE

408. h c+h2mb4p c+nadh c→dmpp c+h2o c+nad c, EC 1.17.1.2
   h c H+ + nadh c Nicotinamide adenine dinucleotide - reduced + h2mb4p c 1-hydroxy-2-methyl-2-(E)-butenyl 4-diphosphate => nad c Nicotinamide adenine dinucleotide + dmpp c Dimethylallyl diphosphate + h2o c H2O H2O  (cytosol)
   Genes: Rv3382c or lytB2

409. dmpp c+ipdp c→grdp c+ppi c, EC 2.5.1.1
   dmpp c Dimethylallyl diphosphate + ipdp c Isopentenyl diphosphate => grdp c Geranyl diphosphate + ppi c Diphosphate  (cytosol)
   Genes: grcC2 or idsB or grcC1 or idsA1

410. grdp c+7.0ipdp c→7.0ppi c+npdp c
   grdp c Geranyl diphosphate + 7 ipdp c Isopentenyl diphosphate => npdp c All-trans-Nonaprenyl diphosphate + 7 ppi c Diphosphate  (cytosol)
   Genes: grcC2 or grcC1

411. gcald c+h2o c+nad c→glyclt c+2.0h c+nadh c, EC 1.2.1.21
   gcald c Glycolaldehyde + nad c Nicotinamide adenine dinucleotide + h2o c H2O H2O => 2 h c H+ + nadh c Nicotinamide adenine dinucleotide - reduced + glyclt c Glycolate C2H3O3  (cytosol)
   Genes: mmsA or pcd or Rv0458 or Rv0223c or aldA or gabD2 or Rv0147

412. h c+ps180 c→co2 c+pe180 c, EC 4.1.1.65
   h c H+ + ps180 c Phosphatidylserine (dioctadecanoyl, n-C18:0) => co2 c CO2 CO2 + pe180 c Phosphatidylethanolamine (dioctadecanoyl, n-C18:0)  (cytosol)
   Genes: psd

413. h c+hpyr c+nadh c→glyc R c+nad c, EC 1.1.1.81, 1.1.1.29, 1.1.1.26
   h c H+ + nadh c Nicotinamide adenine dinucleotide - reduced + hpyr c Hydroxypyruvate => glyc R c (R)-Glycerate + nad c Nicotinamide adenine dinucleotide  (cytosol)
   Genes: serA2 or serA1

414. h2o c+nad c→adprib c+h c+ncam c, EC 3.2.2.6, 3.2.2.5
   nad c Nicotinamide adenine dinucleotide + h2o c H2O H2O => ncam c Nicotinamide + h c H+ + adprib c ADPribose C15H21N5O14P2  (cytosol)

415. adprib c+h2o c→amp c+2.0h c+r5p c, EC 3.6.1.13
   adprib c ADPribose C15H21N5O14P2 + h2o c H2O H2O => amp c AMP C10H12N5O7P + r5p c Alpha-D-Ribose 5-phosphate + 2 h c H+  (cytosol)
   Genes: Rv1700 or mutT2

416. h c+nadph c+toctd2eACP c→nadp c+ocdcaACP c, EC 1.3.1.10
   h c H+ + nadph c Nicotinamide adenine dinucleotide phosphate - reduced + toctd2eACP c Trans-octadec-2-enoyl-[acyl-carrier protein] => nadp c Nicotinamide adenine dinucleotide phosphate + ocdcaACP c Octadecanoyl-ACP (n-C18:0ACP)  (cytosol)
   Genes: Rv2857c or fabG1 or Rv1928c or Rv3530c or Rv0687 or Rv3549c or Rv0769 or inhA

417. h c+lald L c+nadh c⇌12ppd S c+nad c, EC 1.1.1.77
   h c H+ + nadh c Nicotinamide adenine dinucleotide - reduced + lald L c L-Lactaldehyde <=> 12ppd S c (S)-Propane-1,2-diol + nad c Nicotinamide adenine dinucleotide  (cytosol)
   Genes: mmsA or pcd or Rv0458 or Rv0223c or aldA or gabD2 or Rv0147

418. air c+h2o c+nad c→4ampm c+2.0for c+3.0h c+nadh c
   nad c Nicotinamide adenine dinucleotide + air c 5-amino-1-(5-phospho-D-ribosyl)imidazole + h2o c H2O H2O => 2 for c Formate + 3 h c H+ + nadh c Nicotinamide adenine dinucleotide - reduced + 4ampm c 4-Amino-2-methyl-5-phosphomethylpyrimidine  (cytosol)
   Genes: thiC

419. 2.0h c+prpp c+quln c→co2 c+nicrnt c+ppi c, EC 2.4.2.19
   2 h c H+ + prpp c 5-Phospho-alpha-D-ribose 1-diphosphate + quln c Quinolinate => nicrnt c Nicotinate D-ribonucleotide + co2 c CO2 CO2 + ppi c Diphosphate  (cytosol)
   Genes: nadC

420. h c+ocACP c→ACP c+octapb c
   ocACP c Octanoyl-ACP (n-C8:0ACP) + h c H+ => ACP c Acyl carrier protein + octapb c Octanoate (protein bound)  (cytosol)
   Genes: lipA

421. 2.0amet c+2.0cys L c+octapb c+2.0fdxrd c→2.0ala L c+2.0dad 5 c+lipopb c+2.0met L c+2.0fdxox c
   2 fdxrd c Reduced ferredoxin + 2 amet c S-Adenosyl-L-methionine + 2 cys L c L-Cysteine + octapb c Octanoate (protein bound) => 2 fdxox c Oxidized ferredoxin + 2 met L c L-Methionine + 2 ala L c L-Alanine + 2 dad 5 c 5'-Deoxyadenosine + lipopb c Lipoate (protein bound)  (cytosol)

422. atp c+met L c+trnamet c→amp c+mettrna c+ppi c, EC 6.1.1.10
   met L c L-Methionine + atp c ATP C10H12N5O13P3 + trnamet c TRNA(Met) => amp c AMP C10H12N5O7P + ppi c Diphosphate + mettrna c L-Methionyl-tRNA (Met)  (cytosol)
   Genes: metS

423. 10fthf c+mettrna c→fmettrna c+h c+thf c, EC 2.1.2.9
   mettrna c L-Methionyl-tRNA (Met) + 10fthf c 10-Formyltetrahydrofolate => h c H+ + thf c 5,6,7,8-Tetrahydrofolate + fmettrna c N-Formylmethionyl-tRNA  (cytosol)
   Genes: fmt

424. co2 c+4.0h c+h2o c+2.0fdxrd c+pq um→hco3 c+2.0fdxox c+3.0h u+pqh2 um
   4 h c H+ [cytosol] + co2 c CO2 CO2 [cytosol] + 2 fdxrd c Reduced ferredoxin [cytosol] + h2o c H2O H2O [cytosol] + pq um Plastoquinone [thylakoid membrane] => 2 fdxox c Oxidized ferredoxin [cytosol] + 3 h u H+ [thylakoid] + pqh2 um Plastoquinol [thylakoid membrane] + hco3 c Bicarbonate [cytosol]

425. 2.0atp c+gln L c+h2o c+hco3 c→2.0adp c+cbp c+glu L c+2.0h c+pi c, EC 6.3.5.5
   2 atp c ATP C10H12N5O13P3 + h2o c H2O H2O + hco3 c Bicarbonate + gln L c L-Glutamine => pi c Phosphate + 2 adp c ADP C10H12N5O10P2 + 2 h c H+ + glu L c L-Glutamate + cbp c Carbamoyl phosphate  (cytosol)

426. asp L c+cbp c→cbasp c+h c+pi c, EC 2.1.3.2
   asp L c L-Aspartate + cbp c Carbamoyl phosphate => pi c Phosphate + h c H+ + cbasp c N-Carbamoyl-L-aspartate  (cytosol)
   Genes: argF or pyrB

427. h c+idp c+pep c→itp c+pyr c, EC 2.7.1.40
   h c H+ + idp c IDP C10H11N4O11P2 + pep c Phosphoenolpyruvate => pyr c Pyruvate + itp c ITP C10H11N4O14P3  (cytosol)
   Genes: pykA

428. atp c+idp c⇌adp c+itp c, EC 2.7.4.6
   idp c IDP C10H11N4O11P2 + atp c ATP C10H12N5O13P3 <=> adp c ADP C10H12N5O10P2 + itp c ITP C10H11N4O14P3  (cytosol)
   Genes: ndkA

429. amp c+itp c⇌adp c+idp c
   amp c AMP C10H12N5O7P + itp c ITP C10H11N4O14P3 <=> adp c ADP C10H12N5O10P2 + idp c IDP C10H11N4O11P2  (cytosol)
   Genes: adk

430. pyr c+2ahethmpp c→alac S c+thmpp c
   pyr c Pyruvate + 2ahethmpp_c_2-(alpha-Hydroxyethyl)thiamine diphosphate => thmpp c Thiamine diphosphate + alac S c (S)-2-Acetolactate  (cytosol)

431. h c+pyr c+thmpp c→co2 c+2ahethmpp c
   h c H+ + pyr c Pyruvate + thmpp c Thiamine diphosphate => co2 c CO2 CO2 + 2ahethmpp_c_2-(alpha-Hydroxyethyl)thiamine diphosphate  (cytosol)

432. 2obut c+2ahethmpp c→2ahbut c+thmpp c
   2obut c 2-Oxobutanoate + 2ahethmpp_c_2-(alpha-Hydroxyethyl)thiamine diphosphate => thmpp c Thiamine diphosphate + 2ahbut c (S)-2-Aceto-2-hydroxybutanoate  (cytosol)

433. 2ahbut c→3hmop c
   2ahbut c (S)-2-Aceto-2-hydroxybutanoate => 3hmop c (R)-3-Hydroxy-3-methyl-2-oxopentanoate  (cytosol)
   Genes: ilvC

434. aspsa c+pyr c→h c+h2o c+4hthdp c
   aspsa c L-Aspartate 4-semialdehyde + pyr c Pyruvate => h c H+ + 4hthdp c (2S,4S)-4-Hydroxy-2,3,4,5-tetrahydrodipicolinate + h2o c H2O H2O  (cytosol)
   Genes: dapA

435. h c+nadph c+4hthdp c→h2o c+nadp c+thdp c
   h c H+ + nadph c Nicotinamide adenine dinucleotide phosphate - reduced + 4hthdp c (2S,4S)-4-Hydroxy-2,3,4,5-tetrahydrodipicolinate => thdp c 2,3,4,5-Tetrahydrodipicolinate + nadp c Nicotinamide adenine dinucleotide phosphate + h2o c H2O H2O  (cytosol)
   Genes: dapB

436. h c+nadh c+t3c5ddeceACP c→cddec5eACP c+nad c, EC 1.3.1.9
   h c H+ + nadh c Nicotinamide adenine dinucleotide - reduced + t3c5ddeceACP c Trans-3-cis-5-dodecenoyl-[acyl-carrier protein] => nad c Nicotinamide adenine dinucleotide + cddec5eACP c Cis-dodec-5-enoyl-[acyl-carrier protein] (n-C12:1)  (cytosol)
   Genes: Rv3530c or Rv0769 or inhA

437. nad c+e3mmal c→2obut c+co2 c+nadh c
   e3mmal c D-erythro-3-Methylmalate + nad c Nicotinamide adenine dinucleotide => nadh c Nicotinamide adenine dinucleotide - reduced + co2 c CO2 CO2 + 2obut c 2-Oxobutanoate  (cytosol)
   Genes: leuB

438. 2obut c+h c+pyr c→2ahbut c+co2 c, EC 2.2.1.6
   h c H+ + 2obut c 2-Oxobutanoate + pyr c Pyruvate => co2 c CO2 CO2 + 2ahbut c (S)-2-Aceto-2-hydroxybutanoate  (cytosol)

439. 2obut c+coa c+nad c→co2 c+nadh c+ppcoa c
   2obut c 2-Oxobutanoate + nad c Nicotinamide adenine dinucleotide + coa c Coenzyme A => nadh c Nicotinamide adenine dinucleotide - reduced + co2 c CO2 CO2 + ppcoa c Propanoyl-CoA  (cytosol)

440. h c+nadh c+toct2eACP c→nad c+ocACP c
   h c H+ + nadh c Nicotinamide adenine dinucleotide - reduced + toct2eACP c Trans-Oct-2-enoyl-[acyl-carrier protein] => ocACP c Octanoyl-ACP (n-C8:0ACP) + nad c Nicotinamide adenine dinucleotide  (cytosol)
   Genes: Rv3530c or Rv0769 or inhA

441. nad c+dhlam c→h c+nadh c+lpam c, EC 1.8.1.4
   dhlam_c_Dihydrolipoamide C8H17NOS2 + nad c Nicotinamide adenine dinucleotide => h c H+ + nadh c Nicotinamide adenine dinucleotide - reduced + lpam_c_Lipoamide C8H15NOS2  (cytosol)
   Genes: sthA or lpdA or Rv0794c or mtr or lpdC

442. h c+nadph c+pchlld exc c→nadp c+chlld c
   h c H+ + nadph c Nicotinamide adenine dinucleotide phosphate - reduced + pchlld exc c Excited protochlorophyllide => nadp c Nicotinamide adenine dinucleotide phosphate + chlld c Chlorophyllide a  (cytosol)
   Genes: Rv0303 or Rv0439c or Rv2263 or Rv0068

443. h c+nadph c+o2 c+neuspn c→2.0h2o c+nadp c+lycop c
   h c H+ + nadph c Nicotinamide adenine dinucleotide phosphate - reduced + neuspn c Neurosporene + o2 c O2 O2 => nadp c Nicotinamide adenine dinucleotide phosphate + lycop c Lycopene + 2 h2o c H2O H2O  (cytosol)

444. h c+ps120 c→co2 c+pe120 c, EC 4.1.1.65
   h c H+ + ps120 c Phosphatidylserine (didodecanoyl, n-C12:0) => co2 c CO2 CO2 + pe120 c Phosphatidylethanolamine (didodecanoyl, n-C12:0)  (cytosol)
   Genes: psd

445. h c+pep c+udp c→pyr c+utp c, EC 2.7.1.40
   h c H+ + pep c Phosphoenolpyruvate + udp c UDP C9H11N2O12P2 => utp c UTP C9H11N2O15P3 + pyr c Pyruvate  (cytosol)
   Genes: pykA

446. aspsa c+pyr c→23dhdp c+h c+2.0h2o c
   aspsa c L-Aspartate 4-semialdehyde + pyr c Pyruvate => 23dhdp c 2,3-Dihydrodipicolinate + h c H+ + 2 h2o c H2O H2O  (cytosol)
   Genes: dapA

447. h c+ps161 c→co2 c+pe161 c, EC 4.1.1.65
   h c H+ + ps161 c Phosphatidylserine (dihexadec-9-enoyl, n-C16:1) => co2 c CO2 CO2 + pe161 c Phosphatidylethanolamine (dihexadec-9enoyl, n-C16:1)  (cytosol)
   Genes: psd

448. h c+nadph c+dtdprham c→dtdprmn c+nadp c
   h c H+ + nadph c Nicotinamide adenine dinucleotide phosphate - reduced + dtdprham c DTDP-4-dehydro-beta-L-rhamnose => nadp c Nicotinamide adenine dinucleotide phosphate + dtdprmn c DTDP-L-rhamnose  (cytosol)
   Genes: rmlD

449. gmeACP c+h c+malACP c→ACP c+co2 c+opmeACP c
   h c H+ + malACP c Malonyl-[acyl-carrier protein] + gmeACP c Glutaryl-[acyl-carrier protein] methyl ester => co2 c CO2 CO2 + ACP c Acyl carrier protein + opmeACP c 3-Oxo-pimeloyl-[acyl-carrier protein] methyl ester  (cytosol)
   Genes: kasA or kasB or mbtC or pks3 or pks15

450. h c+nadph c+t3c9palmeACP c→hdeACP c+nadp c, EC 1.3.1.10
   h c H+ + nadph c Nicotinamide adenine dinucleotide phosphate - reduced + t3c9palmeACP c Trans-3-cis-9-palmitoleoyl-[acyl-carrier protein] => hdeACP c Cis-hexadec-9-enoyl-[acyl-carrier protein] (n-C16:1) + nadp c Nicotinamide adenine dinucleotide phosphate  (cytosol)
   Genes: Rv2857c or fabG1 or Rv1928c or Rv3530c or Rv0687 or Rv0769 or inhA

451. glyald c+h c+nadh c⇌glyc c+nad c, EC 1.1.1.72, 1.1.1.21
   h c H+ + nadh c Nicotinamide adenine dinucleotide - reduced + glyald c D-Glyceraldehyde <=> glyc c Glycerol + nad c Nicotinamide adenine dinucleotide  (cytosol)
   Genes: adhB or mscR or adhE1 or adhD

452. h2o c+nad c+4hbald c⇌4hbz c+2.0h c+nadh c, EC 1.2.1.64, 1.2.1.28
   4hbald c 4-Hydroxybenzaldehyde + nad c Nicotinamide adenine dinucleotide + h2o c H2O H2O <=> 2 h c H+ + nadh c Nicotinamide adenine dinucleotide - reduced + 4hbz c 4-Hydroxybenzoate  (cytosol)
   Genes: mmsA or pcd or Rv0458 or rocA or Rv0223c or aldA or gabD2 or gabD1 or aldC

453. but2eACP c+h c+nadph c→butACP c+nadp c, EC 2.3.1.86
   h c H+ + nadph c Nicotinamide adenine dinucleotide phosphate - reduced + but2eACP c But-2-enoyl-[acyl-carrier protein] => nadp c Nicotinamide adenine dinucleotide phosphate + butACP c Butyryl-ACP (n-C4:0ACP)  (cytosol)
   Genes: Rv2857c or fabG1 or Rv1928c or Rv3530c or Rv0687 or Rv3549c or Rv0769 or inhA

454. cdec3eACP c+h c+malACP c→3ocddec5eACP c+ACP c+co2 c, EC 2.3.1.41
   h c H+ + malACP c Malonyl-[acyl-carrier protein] + cdec3eACP c Cis-dec-3-enoyl-[acyl-carrier protein] (n-C10:1) => co2 c CO2 CO2 + ACP c Acyl carrier protein + 3ocddec5eACP c 3-oxo-cis-dodec-5-enoyl-[acyl-carrier protein]  (cytosol)
   Genes: kasA or kasB or mbtC or pks3 or pks15 or fabH

455. coa c+3opimcoa c⇌accoa c+5.0h c+glutcoa c, EC 2.3.1.16
   3opimcoa c 3-Oxopimeloyl-CoA + coa c Coenzyme A <=> accoa c Acetyl-CoA + 5 h c H+ + glutcoa c Glutaryl-CoA mitochondria  (cytosol)
   Genes: fadA6 or fadA5 or Rv0859 or fadA4 or fadA2 or fadA3

456. accoa c+occoa c⇌3odcoa c+coa c, EC 2.3.1.9, 2.3.1.16
   accoa c Acetyl-CoA + occoa c Octanoyl-CoA (n-C8:0CoA) <=> 3odcoa c 3-Oxodecanoyl-CoA + coa c Coenzyme A  (cytosol)
   Genes: ltp1 or fadA6 or fadA5 or Rv0859 or fadA4 or fadA2 or fadA3

457. accoa c+hxcoa c⇌3oocoa c+coa c, EC 2.3.1.9
   accoa c Acetyl-CoA + hxcoa c Hexanoyl-CoA (n-C6:0CoA) <=> 3oocoa c 3-Oxooctanoyl-CoA + coa c Coenzyme A  (cytosol)
   Genes: ltp1 or fadA6 or fadA5 or Rv0859 or fadA4 or fadA2 or fadA3

458. 3oocoa c+h c+nadh c⇌3hocoa c+nad c, EC 1.1.1.211, 1.1.1.35
   h c H+ + nadh c Nicotinamide adenine dinucleotide - reduced + 3oocoa c 3-Oxooctanoyl-CoA <=> nad c Nicotinamide adenine dinucleotide + 3hocoa c (S)-3-Hydroxyoctanoyl-CoA  (cytosol)
   Genes: fadB2 or fadB3

459. 3hocoa c⇌h2o c+oc2coa c, EC 4.2.1.17, 4.2.1.74
   3hocoa c (S)-3-Hydroxyoctanoyl-CoA <=> oc2coa c Trans-Oct-2-enoyl-CoA + h2o c H2O H2O  (cytosol)
   Genes: echA12 or echA6 or echA7 or echA19 or echA4 or echA16 or echA1 or echA17 or echA21 or echA15 or echA2 or echA14 or echA8 or echA10 or echA11 or menB or echA5 or echA20

460. nad c+bzalc c⇌h c+nadh c+bzal c, EC 1.1.1.1, 1.1.1.21, 1.1.1.90
   bzalc c Benzyl alcohol + nad c Nicotinamide adenine dinucleotide <=> h c H+ + nadh c Nicotinamide adenine dinucleotide - reduced + bzal c Benzaldehyde  (cytosol)
   Genes: Rv1895 or Rv3726 or adhB or mscR or adhA or adhD or adh

461. 4.0h c+o2 c+4.0rdxr c→2.0h2o c+4.0rdxo c
   4 h c H+ + 4 rdxr c Rubredoxin reduced + o2 c O2 O2 => 4 rdxo c Rubredoxin oxidized + 2 h2o c H2O H2O  (cytosol)

462. 4.0h c+uppg1 c⇌4.0co2 c+cpppg1 c, EC 4.1.1.37
   4 h c H+ + uppg1_c_Uroporphyrinogen I <=> cpppg1 c Coproporphyrinogen I + 4 co2 c CO2 CO2  (cytosol)
   Genes: hemE

463. h c+thrp c→co2 c+applp c, EC 4.1.1.81
   h c H+ + thrp c L-Threonine O-3-phosphate => applp c D-1-Aminopropan-2-ol O-phosphate + co2 c CO2 CO2  (cytosol)
   Genes: hisC1 or hisC2 or cobC or Rv1178

464. egmeACP c+h c+nadph c→gmeACP c+nadp c, EC 1.3.1.10
   h c H+ + nadph c Nicotinamide adenine dinucleotide phosphate - reduced + egmeACP c Enoylglutaryl-[acyl-carrier protein] methyl ester => nadp c Nicotinamide adenine dinucleotide phosphate + gmeACP c Glutaryl-[acyl-carrier protein] methyl ester  (cytosol)
   Genes: Rv3530c or Rv3549c or Rv0769 or inhA

465. glx c+2.0h c+nadh c+nh3 c→gly c+h2o c+nad c
   2 h c H+ + nadh c Nicotinamide adenine dinucleotide - reduced + glx c Glyoxylate + nh3 c Ammonia => gly c Glycine + nad c Nicotinamide adenine dinucleotide + h2o c H2O H2O  (cytosol)
   Genes: pntAa or ald

466. gly c+o2 c→h2o2 c+imgly c
   gly c Glycine + o2 c O2 O2 => h2o2 c Hydrogen peroxide + imgly c Iminoglycine  (cytosol)
   Genes: thiO

467. h2o c+imgly c→glx c+nh4 c
   imgly c Iminoglycine + h2o c H2O H2O => glx c Glyoxylate + nh4 c Ammonium  (cytosol)
   Genes: thiO

468. dxyl5p c+thissh c+imgly c→h c+2.0h2o c+this c+2c4mthzep c
   thissh c Thiamine biosynthesis intermediate 5 + dxyl5p c 1-deoxy-D-xylulose 5-phosphate + imgly c Iminoglycine => h c H+ + this c Thiamine biosynthesis intermediate 1 + 2c4mthzep c 2-[(2R,5Z)-2-Carboxy-4-methylthiazol-5(2H)-ylidene]ethyl phosphate + 2 h2o c H2O H2O  (cytosol)
   Genes: thiG

469. h c+malACP c+tdeACP c→3ocpalm9eACP c+ACP c+co2 c, EC 2.3.1.41
   h c H+ + malACP c Malonyl-[acyl-carrier protein] + tdeACP c Cis-tetradec-7-enoyl-[acyl-carrier protein] (n-C14:1) => 3ocpalm9eACP c 3-oxo-cis-palm-9-eoyl-[acyl-carrier protein] + co2 c CO2 CO2 + ACP c Acyl carrier protein  (cytosol)
   Genes: kasA or kasB or mbtC or pks3 or pks15 or fabH

470. 3ocpalm9eACP c+h c+nadph c→3hcpalm9eACP c+nadp c, EC 1.1.1.100
   h c H+ + nadph c Nicotinamide adenine dinucleotide phosphate - reduced + 3ocpalm9eACP c 3-oxo-cis-palm-9-eoyl-[acyl-carrier protein] => 3hcpalm9eACP c (R)-3-hydroxy-cis-palm-9-eoyl-[acyl-carrier protein] + nadp c Nicotinamide adenine dinucleotide phosphate  (cytosol)
   Genes: Rv0765c or Rv2857c or Rv3502c or Rv0945 or fabG1 or Rv0927c or Rv3530c or Rv0687 or Rv2766c or Rv0769 or Rv1714 or Rv1144 or Rv0484c or fabG2 or Rv1941 or Rv1928c or Rv3548c or Rv3559c or Rv3549c or Rv0148 or Rv2750 or fabG3

471. nad c+3hpimcoa c⇌h c+nadh c+3opimcoa c, EC 1.1.1.35, 1.1.1.259
   nad c Nicotinamide adenine dinucleotide + 3hpimcoa c 3-Hydroxypimelyl-CoA <=> h c H+ + nadh c Nicotinamide adenine dinucleotide - reduced + 3opimcoa c 3-Oxopimeloyl-CoA  (cytosol)
   Genes: fadB2 or fadB3

472. h c+nadph c+tpalm2eACP c→nadp c+palmACP c, EC 1.3.1.10
   h c H+ + nadph c Nicotinamide adenine dinucleotide phosphate - reduced + tpalm2eACP c Trans-Hexadec-2-enoyl-[acyl-carrier protein] => nadp c Nicotinamide adenine dinucleotide phosphate + palmACP c Palmitoyl-ACP (n-C16:0ACP)  (cytosol)
   Genes: Rv2857c or fabG1 or Rv1928c or Rv3530c or Rv0687 or Rv3549c or Rv0769 or inhA

473. h c+malACP c+palmACP c→3ooctdACP c+ACP c+co2 c, EC 2.3.1.41
   h c H+ + malACP c Malonyl-[acyl-carrier protein] + palmACP c Palmitoyl-ACP (n-C16:0ACP) => 3ooctdACP c 3-Oxooctadecanoyl-[acyl-carrier protein] + co2 c CO2 CO2 + ACP c Acyl carrier protein  (cytosol)
   Genes: kasA or kasB or mbtC or pks3 or pks15 or fabH

474. h c+nadph c+pre6a c→nadp c+pre6b c, EC 1.3.1.54
   h c H+ + nadph c Nicotinamide adenine dinucleotide phosphate - reduced + pre6a c Precorrin 6A => pre6b c Precorrin 6B + nadp c Nicotinamide adenine dinucleotide phosphate  (cytosol)
   Genes: cobK

475. 2.0amet c+pre6b c→2.0ahcys c+co2 c+2.0h c+pre8 c, EC 2.1.1.132
   pre6b c Precorrin 6B + 2 amet c S-Adenosyl-L-methionine => 2 ahcys c S-Adenosyl-L-homocysteine + 2 h c H+ + co2 c CO2 CO2 + pre8 c Precorrin 8  (cytosol)
   Genes: cobL

476. h c+nadh c+thex2eACP c→hexACP c+nad c
   h c H+ + nadh c Nicotinamide adenine dinucleotide - reduced + thex2eACP c Trans-Hex-2-enoyl-[acyl-carrier protein] => nad c Nicotinamide adenine dinucleotide + hexACP c Hexanoyl-ACP (n-C6:0ACP)  (cytosol)
   Genes: Rv3530c or Rv0769 or inhA

477. nad c+nadph c→nadh c+nadp c, EC 1.6.1.1, 1.6.1.2, 1.6.1.3
   nadph c Nicotinamide adenine dinucleotide phosphate - reduced + nad c Nicotinamide adenine dinucleotide => nadh c Nicotinamide adenine dinucleotide - reduced + nadp c Nicotinamide adenine dinucleotide phosphate  (cytosol)

478. iscssh c+moadamp c+nadh c→amp c+iscs c+moadcosh c+nad c
   moadamp c MoaD Protein with bound AMP + iscssh c IscS with bound sulfur + nadh c Nicotinamide adenine dinucleotide - reduced => amp c AMP C10H12N5O7P + iscs c IscS sulfur acceptor protein + nad c Nicotinamide adenine dinucleotide + moadcosh c MoaD Protein with thiocarboxylate  (cytosol)

479. h2o c+histd c+2.0nad c→3.0h c+his L c+2.0nadh c, EC 1.1.1.23
   histd c L-Histidinol + 2 nad c Nicotinamide adenine dinucleotide + h2o c H2O H2O => 3 h c H+ + 2 nadh c Nicotinamide adenine dinucleotide - reduced + his L c L-Histidine  (cytosol)
   Genes: hisD

480. h c+ps141 c→co2 c+pe141 c
   h c H+ + ps141 c Phosphatidylserine (ditetradec-7-enoyl, n-C14:1) => co2 c CO2 CO2 + pe141 c Phosphatidylethanolamine (ditetradec-7-enoyl, n-C14:1)  (cytosol)
   Genes: psd

481. h c+malACP c+malcoame c→co2 c+coa c+ogmeACP c
   h c H+ + malACP c Malonyl-[acyl-carrier protein] + malcoame c Malonyl-CoA methyl ester => co2 c CO2 CO2 + ogmeACP c 3-Oxo-glutaryl-[acyl-carrier protein] methyl ester + coa c Coenzyme A  (cytosol)
   Genes: kasA or kasB or mbtC or pks3 or fabH

482. accoa c+hom L c⇌coa c+achms c, EC 2.3.1.31
   accoa c Acetyl-CoA + hom L c L-Homoserine <=> achms c O Acetyl L homoserine C6H11NO4 + coa c Coenzyme A  (cytosol)
   Genes: metA

483. h2s c+achms c→ac c+h c+hcys L c, EC 2.5.1.49
   achms c O Acetyl L homoserine C6H11NO4 + h2s c Hydrogen sulfide => ac c Acetate + h c H+ + hcys L c L-Homocysteine  (cytosol)
   Genes: metZ or metB or metC

484. akg c+gln L c+2.0h c+2.0fdxrd c→2.0glu L c+2.0fdxox c
   akg c 2-Oxoglutarate + 2 h c H+ + 2 fdxrd c Reduced ferredoxin + gln L c L-Glutamine => 2 fdxox c Oxidized ferredoxin + 2 glu L c L-Glutamate  (cytosol)
   Genes: gltB

485. acorn c+akg c⇌acg5sa c+glu L c, EC 2.6.1.11
   akg c 2-Oxoglutarate + acorn c N2-Acetyl-L-ornithine <=> glu L c L-Glutamate + acg5sa c N-Acetyl-L-glutamate 5-semialdehyde  (cytosol)
   Genes: argD or bioA or gabT or lat or Rv3329

486. akg c+cys L c⇌glu L c+mercppyr c, EC 2.6.1.1, 2.6.1.3
   akg c 2-Oxoglutarate + cys L c L-Cysteine <=> glu L c L-Glutamate + mercppyr c Mercaptopyruvate  (cytosol)
   Genes: aspB or aspC or Rv2294 or Rv0075 or dapC or Rv1178

487. akg c+trp L c⇌glu L c+indpyr c, EC 2.6.1.27
   akg c 2-Oxoglutarate + trp L c L-Tryptophan <=> indpyr c Indolepyruvate C11H8NO3 + glu L c L-Glutamate  (cytosol)
   Genes: aspB or aspC or Rv1178

488. akg c+sl26da c⇌glu L c+sl2a6o c, EC 2.6.1.17
   akg c 2-Oxoglutarate + sl26da c N-Succinyl-LL-2,6-diaminoheptanedioate <=> glu L c L-Glutamate + sl2a6o c N-Succinyl-2-L-amino-6-oxoheptanedioate  (cytosol)
   Genes: aspB or aspC or dapC or Rv0075 or Rv1178

489. atp c+glu L c→adp c+glu5p c, EC 2.7.2.11
   glu L c L-Glutamate + atp c ATP C10H12N5O13P3 => adp c ADP C10H12N5O10P2 + glu5p c L-Glutamate 5-phosphate  (cytosol)
   Genes: proB

490. glu5p c+h c+nadph c→glu5sa c+nadp c+pi c, EC 1.2.1.41
   glu5p c L-Glutamate 5-phosphate + h c H+ + nadph c Nicotinamide adenine dinucleotide phosphate - reduced => pi c Phosphate + nadp c Nicotinamide adenine dinucleotide phosphate + glu5sa c L-Glutamate 5-semialdehyde  (cytosol)
   Genes: proA

491. pep c+skm5p c⇌3psme c+pi c, EC 2.5.1.19
   skm5p c Shikimate 5-phosphate + pep c Phosphoenolpyruvate <=> pi c Phosphate + 3psme c 5-O-(1-Carboxyvinyl)-3-phosphoshikimate  (cytosol)
   Genes: aroA

492. 3psme c→chor c+pi c, EC 4.2.3.5
   3psme c 5-O-(1-Carboxyvinyl)-3-phosphoshikimate => pi c Phosphate + chor c Chorismate  (cytosol)
   Genes: aroF

493. chor c+gln L c→4adcho c+glu L c, EC 2.6.1.85
   chor c Chorismate + gln L c L-Glutamine => 4adcho c 4-amino-4-deoxychorismate + glu L c L-Glutamate  (cytosol)
   Genes: Rv1005c or trpE

494. glu L c+2kmb c→akg c+met L c, EC 2.6.1.57, 2.6.1.5
   glu L c L-Glutamate + 2kmb c 2-keto-4-methylthiobutyrate => akg c 2-Oxoglutarate + met L c L-Methionine  (cytosol)
   Genes: aspB or aspC or dapC or Rv1178

495. glu L c+udpLa4o c⇌akg c+udpLa4n c, EC 2.6.1.87
   glu L c L-Glutamate + udpLa4o c UDP-4-keto-pyranose <=> akg c 2-Oxoglutarate + udpLa4n c Uridine 5''-diphospho-{beta}-4-deoxy-4-amino-L-arabinose  (cytosol)
   Genes: Rv3402c

496. akg c+gln L c+2.0h c+fdxr 42 c→2.0glu L c+fdxo 42 c
   akg c 2-Oxoglutarate + 2 h c H+ + fdxr 42 c Ferredoxin (reduced form 4:2) + gln L c L-Glutamine => fdxo 42 c Ferredoxin (oxidized form 4:2) + 2 glu L c L-Glutamate  (cytosol)
   Genes: gltB

497. glu L c+imacp c→akg c+hisp c, EC 2.6.1.9
   glu L c L-Glutamate + imacp c 3-(Imidazol-4-yl)-2-oxopropyl phosphate => akg c 2-Oxoglutarate + hisp c L-Histidinol phosphate  (cytosol)
   Genes: hisC1 or hisC2

498. akg c+coa c+nad c→co2 c+nadh c+succoa c, EC 2.3.1.61, 1.2.4.2, 1.2.1.52, 1.8.1.4
   akg c 2-Oxoglutarate + nad c Nicotinamide adenine dinucleotide + coa c Coenzyme A => nadh c Nicotinamide adenine dinucleotide - reduced + co2 c CO2 CO2 + succoa c Succinyl-CoA  (cytosol)

499. h c+nadh c+t3c11vaceACP c→nad c+octeACP c, EC 1.3.1.9
   h c H+ + nadh c Nicotinamide adenine dinucleotide - reduced + t3c11vaceACP c Trans-3-cis-11-vacceoyl-[acyl-carrier protein] => octeACP c Cis-octadec-11-enoyl-[acyl-carrier protein] (n-C18:1) + nad c Nicotinamide adenine dinucleotide  (cytosol)
   Genes: Rv3530c or Rv0769 or inhA

500. h2o c+nad c+id3acald c→2.0h c+nadh c+ind3ac c, EC 1.2.1.3
   id3acald c Indole 3 acetaldehyde C10H9NO + nad c Nicotinamide adenine dinucleotide + h2o c H2O H2O => 2 h c H+ + nadh c Nicotinamide adenine dinucleotide - reduced + ind3ac c Indole 3 acetate C10H8NO2  (cytosol)
   Genes: mmsA or pcd or Rv0458 or Rv0223c or aldA or gabD2 or Rv0147

501. 8.0h c+no2 c+6.0fdxrd c→2.0h2o c+nh4 c+6.0fdxox c
   8 h c H+ + 6 fdxrd c Reduced ferredoxin + no2 c Nitrite => 6 fdxox c Oxidized ferredoxin + 2 h2o c H2O H2O + nh4 c Ammonium  (cytosol)
   Genes: sirA

502. epmeACP c+h c+nadph c→nadp c+pmeACP c, EC 1.3.1.10
   h c H+ + nadph c Nicotinamide adenine dinucleotide phosphate - reduced + epmeACP c Enoylpimeloyl-[acyl-carrier protein] methyl ester => pmeACP c Pimeloyl-[acyl-carrier protein] methyl ester + nadp c Nicotinamide adenine dinucleotide phosphate  (cytosol)
   Genes: Rv3530c or Rv3549c or Rv0769 or inhA

503. h2o c+pmeACP c→meoh c+pimACP c, EC 3.1.1.85
   pmeACP c Pimeloyl-[acyl-carrier protein] methyl ester + h2o c H2O H2O => pimACP c Pimeloyl-[acyl-carrier protein] + meoh c Methanol  (cytosol)
   Genes: bpoC or hpx

504. 2mecdp c+h c+2.0fdxrd c→h2mb4p c+h2o c+2.0fdxox c
   h c H+ + 2mecdp c 2-C-methyl-D-erythritol 2,4-cyclodiphosphate + 2 fdxrd c Reduced ferredoxin => 2 fdxox c Oxidized ferredoxin + h2mb4p c 1-hydroxy-2-methyl-2-(E)-butenyl 4-diphosphate + h2o c H2O H2O  (cytosol)
   Genes: gcpE

505. h c+nadph c+pchlld c→nadp c+chlld c, EC 1.3.1.33
   h c H+ + nadph c Nicotinamide adenine dinucleotide phosphate - reduced + pchlld c Protochlorophyllide => nadp c Nicotinamide adenine dinucleotide phosphate + chlld c Chlorophyllide a  (cytosol)
   Genes: Rv0303 or Rv0439c or Rv2263 or Rv0068

506. 3ohdcoa c+h c+nadh c⇌3hhdcoa c+nad c, EC 1.1.1.211, 1.1.1.35
   h c H+ + nadh c Nicotinamide adenine dinucleotide - reduced + 3ohdcoa c 3-Oxohexadecanoyl-CoA <=> 3hhdcoa c (S)-3-Hydroxyhexadecanoyl-CoA + nad c Nicotinamide adenine dinucleotide  (cytosol)
   Genes: fadB2 or fadB3

507. 3hhdcoa c⇌h2o c+hdd2coa c, EC 4.2.1.17, 4.2.1.74
   3hhdcoa c (S)-3-Hydroxyhexadecanoyl-CoA <=> h2o c H2O H2O + hdd2coa c Trans-Hexadec-2-enoyl-CoA  (cytosol)
   Genes: echA12 or echA6 or echA7 or echA19 or echA4 or echA16 or echA1 or echA17 or echA21 or echA15 or echA2 or echA14 or echA8 or echA10 or echA11 or menB or echA5 or echA20

508. nad c+3hmp c→h c+nadh c+mmtsa c, EC 1.1.1.35
   3hmp c 3-Hydroxy-2-methylpropanoate + nad c Nicotinamide adenine dinucleotide => h c H+ + nadh c Nicotinamide adenine dinucleotide - reduced + mmtsa c (S)-Methylmalonate semialdehyde  (cytosol)
   Genes: mmsB

509. h c+sbzcoa c→14dhncoa c+h2o c
   sbzcoa c O-Succinylbenzoyl-CoA + h c H+ => h2o c H2O H2O + 14dhncoa c 1,4-dihydroxy-2-napthoyl-CoA  (cytosol)
   Genes: echA2 or echA6 or echA8 or echA10 or menB or echA7 or echA11 or echA19 or echA1

510. air c+2.0h c→4ahmmp c+gcald c+pi c
   2 h c H+ + air c 5-amino-1-(5-phospho-D-ribosyl)imidazole => pi c Phosphate + 4ahmmp c 4-Amino-5-hydroxymethyl-2-methylpyrimidine + gcald c Glycolaldehyde  (cytosol)
   Genes: thiC

511. dhnpt c⇌gcald c+2ahhmp c
   dhnpt c Dihydroneopterin <=> 2ahhmp c 2 Amino 4 hydroxy 6 hydroxymethyl 7 8 dihydropteridine C7H9N5O2 + gcald c Glycolaldehyde  (cytosol)
   Genes: folB

512. 4abz c+2ahhmp c→dhpt c+h2o c
   2ahhmp c 2 Amino 4 hydroxy 6 hydroxymethyl 7 8 dihydropteridine C7H9N5O2 + 4abz c 4-Aminobenzoate => dhpt c Dihydropteroate + h2o c H2O H2O  (cytosol)
   Genes: folP2 or folP1

513. glycogen c+pi c→g1p c
   pi c Phosphate + glycogen c Glycogen C6H10O5 => g1p c D-Glucose 1-phosphate  (cytosol)
   Genes: glgP

514. g1p c⇌g6p c, EC 5.4.2.8, 5.4.2.5, 5.4.2.2
   g1p c D-Glucose 1-phosphate <=> g6p c D-Glucose 6-phosphate  (cytosol)
   Genes: pmmA or pmmB or pgmA or mrsA

515. g6p c⇌f6p c, EC 5.3.1.9
   g6p c D-Glucose 6-phosphate <=> f6p c D-Fructose 6-phosphate  (cytosol)
   Genes: pgi

516. f6p c+gln L c→gam6p c+glu L c, EC 2.6.1.16
   f6p c D-Fructose 6-phosphate + gln L c L-Glutamine => gam6p c D-Glucosamine 6-phosphate + glu L c L-Glutamate  (cytosol)
   Genes: glmS

517. gam1p c⇌gam6p c, EC 5.4.2.10
   gam1p c D-Glucosamine 1-phosphate <=> gam6p c D-Glucosamine 6-phosphate  (cytosol)
   Genes: pmmA or pmmB or mrsA

518. atp c+glu L c+nh3 c→adp c+gln L c+pi c
   glu L c L-Glutamate + atp c ATP C10H12N5O13P3 + nh3 c Ammonia => pi c Phosphate + adp c ADP C10H12N5O10P2 + gln L c L-Glutamine  (cytosol)
   Genes: glnA2 or glnA1

519. gln L c+h2o c+prpp c→glu L c+ppi c+pram c, EC 2.4.2.14
   prpp c 5-Phospho-alpha-D-ribose 1-diphosphate + h2o c H2O H2O + gln L c L-Glutamine => glu L c L-Glutamate + ppi c Diphosphate + pram c 5-Phospho-beta-D-ribosylamine  (cytosol)
   Genes: purF

520. akg c+phe L c⇌glu L c+phpyr c, EC 2.6.1.57, 2.6.1.5, 2.6.1.1, 2.6.1.9
   akg c 2-Oxoglutarate + phe L c L-Phenylalanine <=> phpyr c Phenylpyruvate + glu L c L-Glutamate  (cytosol)
   Genes: aspB or hisC1 or aspC or Rv2294 or Rv0075 or dapC or hisC2 or Rv1178

521. atp c+gln L c+trnagln c→amp c+glntrna c+ppi c, EC 6.1.1.18
   trnagln c TRNA(Gln) + atp c ATP C10H12N5O13P3 + gln L c L-Glutamine => amp c AMP C10H12N5O7P + ppi c Diphosphate + glntrna c L-Glutaminyl-tRNA(Gln)  (cytosol)

522. atp c+gln L c+h2o c+glutrna gln c→adp c+glntrna c+glu L c+h c+pi c, EC 6.3.5.7
   atp c ATP C10H12N5O13P3 + h2o c H2O H2O + gln L c L-Glutamine + glutrna gln c L-Glutamyl-tRNA(Gln) => pi c Phosphate + adp c ADP C10H12N5O10P2 + h c H+ + glu L c L-Glutamate + glntrna c L-Glutaminyl-tRNA(Gln)  (cytosol)

523. accoa c+h c+malACP c→actACP c+co2 c+coa c, EC 2.3.1.180
   accoa c Acetyl-CoA + h c H+ + malACP c Malonyl-[acyl-carrier protein] => actACP c Acetoacetyl-ACP + co2 c CO2 CO2 + coa c Coenzyme A  (cytosol)
   Genes: kasA or kasB or mbtC or pks3 or pks15 or fabH

524. accoa c+tdcoa c⇌3ohdcoa c+coa c, EC 2.3.1.9, 2.3.1.155, 2.3.1.16
   accoa c Acetyl-CoA + tdcoa c Tetradecanoyl-CoA (n-C14:0CoA) <=> 3ohdcoa c 3-Oxohexadecanoyl-CoA + coa c Coenzyme A  (cytosol)
   Genes: ltp1 or fadA6 or fadA5 or Rv0859 or fadA4 or fadA2 or fadA3

525. apoACP c+coa c→ACP c+h c+pap c, EC 2.7.8.7
   apoACP c Apoprotein [acyl carrier protein] + coa c Coenzyme A => h c H+ + ACP c Acyl carrier protein + pap c Adenosine 3',5'-bisphosphate  (cytosol)
   Genes: acpS

526. atp c+dhgly c+dxyl5p c+h c+iscssh c+nadph c→4mpetz c+amp c+co2 c+2.0h2o c+iscs c+nadp c+ppi c
   h c H+ + iscssh c IscS with bound sulfur + nadph c Nicotinamide adenine dinucleotide phosphate - reduced + dhgly c Dehydroglycine + dxyl5p c 1-deoxy-D-xylulose 5-phosphate + atp c ATP C10H12N5O13P3 => amp c AMP C10H12N5O7P + iscs c IscS sulfur acceptor protein + co2 c CO2 CO2 + nadp c Nicotinamide adenine dinucleotide phosphate + ppi c Diphosphate + 4mpetz c 4-Methyl-5-(2-phosphoethyl)-thiazole + 2 h2o c H2O H2O  (cytosol)

527. nad c+hmpscoa c⇌h c+nadh c+sbzcoa c
   hmpscoa c (Hydroxymethylphenyl)succinyl-CoA + nad c Nicotinamide adenine dinucleotide <=> sbzcoa c O-Succinylbenzoyl-CoA + h c H+ + nadh c Nicotinamide adenine dinucleotide - reduced  (cytosol)

528. h c+pre8 c→hgbyr c, EC 5.4.99.61
   h c H+ + pre8 c Precorrin 8 => hgbyr c Hydrogenobyrinate  (cytosol)
   Genes: cobH

529. 2.0atp c+2.0gln L c+2.0h2o c+hgbyr c→2.0adp c+2.0glu L c+2.0h c+2.0pi c+hgbam c
   hgbyr c Hydrogenobyrinate + 2 atp c ATP C10H12N5O13P3 + 2 h2o c H2O H2O + 2 gln L c L-Glutamine => 2 pi c Phosphate + 2 adp c ADP C10H12N5O10P2 + 2 h c H+ + 2 glu L c L-Glutamate + hgbam c Hydrogenobyrinate a,c diamide  (cytosol)
   Genes: cobB

530. 4per c+nad c⇌h c+nadh c+ohpb c, EC 1.1.1.290
   nad c Nicotinamide adenine dinucleotide + 4per c 4-Phospho-D-erythronate <=> h c H+ + nadh c Nicotinamide adenine dinucleotide - reduced + ohpb c 2-Oxo-3-hydroxy-4-phosphobutanoate  (cytosol)
   Genes: Rv0765c or fabG2 or Rv1941 or Rv3085 or Rv1928c or Rv1544 or Rv3530c or Rv3224 or Rv3559c or serA1 or Rv1245c or Rv0484c

531. adp c+h c+pep c→atp c+pyr c, EC 2.7.1.40
   adp c ADP C10H12N5O10P2 + h c H+ + pep c Phosphoenolpyruvate => pyr c Pyruvate + atp c ATP C10H12N5O13P3  (cytosol)
   Genes: pykA

532. h c+nadph c+t3c7mrseACP c→nadp c+tdeACP c, EC 1.3.1.10
   h c H+ + nadph c Nicotinamide adenine dinucleotide phosphate - reduced + t3c7mrseACP c Trans-3-cis-7-myristoleoyl-[acyl-carrier protein] => nadp c Nicotinamide adenine dinucleotide phosphate + tdeACP c Cis-tetradec-7-enoyl-[acyl-carrier protein] (n-C14:1)  (cytosol)
   Genes: Rv2857c or fabG1 or Rv1928c or Rv3530c or Rv0687 or Rv0769 or inhA

533. h c+nadph c+tdec2eACP c→dcaACP c+nadp c, EC 2.3.1.86
   tdec2eACP c Trans-Dec-2-enoyl-[acyl-carrier protein] + h c H+ + nadph c Nicotinamide adenine dinucleotide phosphate - reduced => nadp c Nicotinamide adenine dinucleotide phosphate + dcaACP c Decanoyl-ACP (n-C10:0ACP)  (cytosol)
   Genes: Rv2857c or fabG1 or Rv1928c or Rv3530c or Rv0687 or Rv3549c or Rv0769 or inhA

534. h c+nadph c+trdox c→nadp c+trdrd c, EC 1.6.4.5, 1.8.1.9
   h c H+ + nadph c Nicotinamide adenine dinucleotide phosphate - reduced + trdox c Oxidized thioredoxin => nadp c Nicotinamide adenine dinucleotide phosphate + trdrd c Reduced thioredoxin  (cytosol)
   Genes: trxB2

535. gdp c+trdrd c→dgdp c+h2o c+trdox c, EC 1.17.4.1
   gdp c GDP C10H12N5O11P2 + trdrd c Reduced thioredoxin => trdox c Oxidized thioredoxin + dgdp c DGDP C10H12N5O10P2 + h2o c H2O H2O  (cytosol)
   Genes: nrdZ

536. atp c+dgmp c⇌adp c+dgdp c, EC 2.7.4.8, 2.7.4.12, 2.7.4.13
   dgmp c DGMP C10H12N5O7P + atp c ATP C10H12N5O13P3 <=> adp c ADP C10H12N5O10P2 + dgdp c DGDP C10H12N5O10P2  (cytosol)
   Genes: gmk

537. atp c+dgdp c⇌adp c+dgtp c, EC 2.7.4.6
   dgdp c DGDP C10H12N5O10P2 + atp c ATP C10H12N5O13P3 <=> adp c ADP C10H12N5O10P2 + dgtp c DGTP C10H12N5O13P3  (cytosol)
   Genes: ndkA